Metabolic pathways - Synechococcus sp. CB0101 (part 3 of 6)
KEGG pathway sync01100
Organism: Synechococcus sp. CB0101 (Prokaryotes > Bacteria > Cyanobacteriota > Synechococcus)
Genes are placed on KEGG's reference pathway by orthology. The organism may not use every step.

Cobalamin biosynthesis, anaerobic, uroporphyrinogen III => sirohydrochlorin => cobyrinate a,c-diamide (module M00924, partly present)
10. Cobalt-dihydro-precorrin 6 <=> Cobalt-precorrin 7. Cobalt-dihydro-precorrin 6 + S-Adenosyl-L-methionine <=> Cobalt-precorrin 7 + S-Adenosyl-L-homocysteine + CO2 (R07774, EC 2.1.1.196). Catalysed by precorrin-6B C5,15-methyltransferase / cobalt-precorrin-6B C5,C15-methyltransferase: CB0101_06195; cobalt-precorrin-6B (C15)-methyltransferase: cbiT (CB0101_12765).
11. Cobalt-precorrin 7 <=> Cobalt-precorrin 8. Cobalt-precorrin 7 + S-Adenosyl-L-methionine <=> Cobalt-precorrin 8 + S-Adenosyl-L-homocysteine (R07775, EC 2.1.1.289). Catalysed by precorrin-6B C5,15-methyltransferase / cobalt-precorrin-6B C5,C15-methyltransferase: CB0101_06195.
12. Cobalt-precorrin 8 <=> Cobyrinate (R05814, EC 5.4.99.60). Catalysed by precorrin-8X/cobalt-precorrin-8 methylmutase: CB0101_08655.
13. Cobyrinate <=> Cob(II)yrinate a,c diamide. Cobyrinate + 2 L-Glutamine + 2 ATP + 2 H2O <=> Cob(II)yrinate a,c diamide + 2 L-Glutamate + 2 ADP + 2 Orthophosphate (R05815, EC 6.3.5.11). Catalysed by cobyrinic acid a,c-diamide synthase: CB0101_12875.

Citrate cycle (TCA cycle, Krebs cycle) (module M00009, partly present)
1. Acetyl-CoA + Oxaloacetate <=> Citrate. Reaction R00351 (CB0101_14775), as in step 1 of module M00010.
2. Citrate <=> Isocitrate. Reaction R01325 (acnB), as in step 2 of module M00010. Then: Reaction R01900 (acnB), as in step 2 of module M00010. Alternatively: Reaction R01324 (acnB), as in step 2 of module M00010.
3. Isocitrate <=> 2-Oxoglutarate. Reaction R01899 (CB0101_09360), as in step 3 of module M00010. Then: Reaction R00268 (CB0101_09360), as in step 3 of module M00010. Alternatively: Reaction R00267 (CB0101_09360), as in step 3 of module M00010.
4. 2-Oxoglutarate + Enzyme N6-(lipoyl)lysine => [Dihydrolipoyllysine-residue succinyltransferase] S-succinyldihydrolipoyllysine. Reaction R00621 then R03316 or R01700. No gene is listed for this step.
5. [Dihydrolipoyllysine-residue succinyltransferase] S-succinyldihydrolipoyllysine => Succinyl-CoA + Enzyme N6-(dihydrolipoyl)lysine. Reaction R02570. No gene is listed for this step.
6. Enzyme N6-(dihydrolipoyl)lysine <=> Enzyme N6-(lipoyl)lysine. Reaction R07618 (lpdA), as in step 4 of module M00307.
7. Succinyl-CoA <=> Succinate. Reaction R00405 or R00432 or R00727 or R10343. No gene is listed for this step.
8. Succinate <=> Fumarate. Reaction R02164. No gene is listed for this step.
9. Fumarate <=> (S)-Malate. (S)-Malate <=> Fumarate + H2O (R01082, EC 4.2.1.2). Catalysed by fumarate hydratase, class II: fumC (CB0101_01860).
10. (S)-Malate <=> Oxaloacetate. (S)-Malate + Quinone <=> Oxaloacetate + Hydroquinone (R00361, EC 1.1.5.4). Catalysed by malate dehydrogenase (quinone): mqo (CB0101_13945).

Photorespiration (module M00532, partly present)
1. D-Ribulose 1,5-bisphosphate <=> 2-Phosphoglycolate + 3-Phospho-D-glycerate. D-Ribulose 1,5-bisphosphate + Oxygen <=> 3-Phospho-D-glycerate + 2-Phosphoglycolate (R03140, EC 4.1.1.39). Catalysed by ribulose-bisphosphate carboxylase large chain: CB0101_04845; ribulose-bisphosphate carboxylase small chain: CB0101_04850.
2. 2-Phosphoglycolate <=> Glycolate. 2-Phosphoglycolate + H2O <=> Glycolate + Orthophosphate (R01334, EC 3.1.3.18). Catalysed by phosphoglycolate phosphatase: CB0101_10305.
3. Glycolate + Oxygen <=> Glyoxylate + Hydrogen peroxide (R00475, EC 1.1.3.15). Catalysed by glycolate dehydrogenase FAD-linked subunit: CB0101_05585; glycolate dehydrogenase FAD-binding subunit: CB0101_09320; glycolate dehydrogenase iron-sulfur subunit: CB0101_09355.
4. Hydrogen peroxide => Oxygen. Reaction R00009. No gene is listed for this step.
5. From the product of step 3: Glyoxylate + L-Glutamate <=> 2-Oxoglutarate + Glycine. Glycine + 2-Oxoglutarate <=> Glyoxylate + L-Glutamate (R00372, EC 2.6.1.44). Catalysed by alanine-glyoxylate transaminase / serine-glyoxylate transaminase / serine-pyruvate transaminase: CB0101_03345.
- Alternative to step 5: Glyoxylate <=> Glycine. L-Alanine + Glyoxylate <=> Pyruvate + Glycine (R00369, EC 2.6.1.44). Catalysed by alanine-glyoxylate transaminase / serine-glyoxylate transaminase / serine-pyruvate transaminase: CB0101_03345.
6. Glycine <=> L-Serine. 5,10-Methylenetetrahydrofolate + Glycine + H2O <=> Tetrahydrofolate + L-Serine (R00945, EC 2.1.2.1). Catalysed by glycine hydroxymethyltransferase: CB0101_09745.
7. L-Serine + Glyoxylate <=> Hydroxypyruvate + Glycine (R00588, EC 2.6.1.45). Catalysed by alanine-glyoxylate transaminase / serine-glyoxylate transaminase / serine-pyruvate transaminase: CB0101_03345.
8. Hydroxypyruvate <=> D-Glycerate. D-Glycerate + NAD+ <=> Hydroxypyruvate + NADH + H+ (R01388, EC 1.1.1.29). Catalysed by glycerate dehydrogenase: CB0101_00480.
9. D-Glycerate <=> 3-Phospho-D-glycerate. ATP + D-Glycerate <=> ADP + 3-Phospho-D-glycerate (R01514, EC 2.7.1.31). Catalysed by D-glycerate 3-kinase: CB0101_01730.
10. From the product of step 7: Glycine <=> Ammonia. Reaction R01221 (CB0101_07510, lpdA, gcvT, gcvH), as in step 4 of module M00621.

Tetrahydrofolate biosynthesis, GTP => THF (module M00126, partly present)
1. GTP <=> Formamidopyrimidine nucleoside triphosphate. Reaction R00428 (CB0101_04570), as in step 1 of module M00988.
2. Formamidopyrimidine nucleoside triphosphate <=> 2,5-Diaminopyrimidine nucleoside triphosphate. Reaction R05046 (CB0101_04570), as in step 2 of module M00988.
3. 2,5-Diaminopyrimidine nucleoside triphosphate <=> 2,5-Diamino-6-(5'-triphosphoryl-3',4'-trihydroxy-2'-oxopentyl)-amino-4-oxopyrimidine. Reaction R05048 (CB0101_04570), as in step 3 of module M00988.
4. 2,5-Diamino-6-(5'-triphosphoryl-3',4'-trihydroxy-2'-oxopentyl)-amino-4-oxopyrimidine <=> 7,8-Dihydroneopterin 3'-triphosphate. Reaction R04639 (CB0101_04570), as in step 4 of module M00988.
5. 7,8-Dihydroneopterin 3'-triphosphate <=> Dihydroneopterin phosphate. Reaction R04638. No gene is listed for this step.
6. Dihydroneopterin phosphate <=> 7,8-Dihydroneopterin. Reaction R04621. No gene is listed for this step.
7. 7,8-Dihydroneopterin <=> 6-(Hydroxymethyl)-7,8-dihydropterin. 7,8-Dihydroneopterin <=> Glycolaldehyde + 6-(Hydroxymethyl)-7,8-dihydropterin (R03504, EC 4.1.2.25). Catalysed by 7,8-dihydroneopterin aldolase/epimerase/oxygenase: folB (CB0101_03860).
8. 6-(Hydroxymethyl)-7,8-dihydropterin <=> 6-Hydroxymethyl-7,8-dihydropterin diphosphate. ATP + 6-(Hydroxymethyl)-7,8-dihydropterin <=> AMP + 6-Hydroxymethyl-7,8-dihydropterin diphosphate (R03503, EC 2.7.6.3). Catalysed by 2-amino-4-hydroxy-6-hydroxymethyldihydropteridine diphosphokinase: folK (CB0101_09530).
9. From the product of step 7: 6-(Hydroxymethyl)-7,8-dihydropterin <=> Dihydropteroate. 6-(Hydroxymethyl)-7,8-dihydropterin + 4-Aminobenzoate <=> Dihydropteroate + H2O (R03066, EC 2.5.1.15). Catalysed by dihydropteroate synthase: folP (CB0101_01385).
10. From the product of step 8: 6-Hydroxymethyl-7,8-dihydropterin diphosphate <=> Dihydropteroate. 6-Hydroxymethyl-7,8-dihydropterin diphosphate + 4-Aminobenzoate <=> Diphosphate + Dihydropteroate (R03067, EC 2.5.1.15). Catalysed by dihydropteroate synthase: folP.
11. Dihydropteroate <=> Dihydrofolate. ATP + Dihydropteroate + L-Glutamate <=> ADP + Orthophosphate + Dihydrofolate (R02237, EC 6.3.2.12, 6.3.2.17). Catalysed by dihydrofolate synthase / folylpolyglutamate synthase: CB0101_13625.
12. Dihydrofolate <=> Tetrahydrofolate. Reaction R00936 or R00939. No gene is listed for this step.

Histidine biosynthesis, PRPP => histidine (module M00026, partly present)
1. 5-Phospho-alpha-D-ribose 1-diphosphate <=> 1-(5-Phospho-D-ribosyl)-ATP. 1-(5-Phospho-D-ribosyl)-ATP + Diphosphate <=> ATP + 5-Phospho-alpha-D-ribose 1-diphosphate (R01071, EC 2.4.2.17). Catalysed by ATP phosphoribosyltransferase: CB0101_04955; ATP phosphoribosyltransferase regulatory subunit: CB0101_02600.
2. 1-(5-Phospho-D-ribosyl)-ATP <=> Phosphoribosyl-AMP. 1-(5-Phospho-D-ribosyl)-ATP + H2O <=> Phosphoribosyl-AMP + Diphosphate (R04035, EC 3.6.1.31). Catalysed by phosphoribosyl-AMP cyclohydrolase / phosphoribosyl-ATP pyrophosphohydrolase: CB0101_05465.
3. Phosphoribosyl-AMP <=> 5-(5-Phospho-D-ribosylaminoformimino)-1-(5-phosphoribosyl)-imidazole-4-carboxamide. Phosphoribosyl-AMP + H2O <=> 5-(5-Phospho-D-ribosylaminoformimino)-1-(5-phosphoribosyl)-imidazole-4-carboxamide (R04037, EC 3.5.4.19). Catalysed by phosphoribosyl-AMP cyclohydrolase / phosphoribosyl-ATP pyrophosphohydrolase: CB0101_05465.
4. 5-(5-Phospho-D-ribosylaminoformimino)-1-(5-phosphoribosyl)-imidazole-4-carboxamide <=> N-(5'-Phospho-D-1'-ribulosylformimino)-5-amino-1-(5''-phospho-D-ribosyl)-4-imidazolecarboxamide (R04640, EC 5.3.1.16). Catalysed by phosphoribosylformimino-5-aminoimidazole carboxamide ribotide isomerase: hisA (CB0101_01880).
5. N-(5'-Phospho-D-1'-ribulosylformimino)-5-amino-1-(5''-phospho-D-ribosyl)-4-imidazolecarboxamide <=> D-erythro-1-(Imidazol-4-yl)glycerol 3-phosphate. N-(5'-Phospho-D-1'-ribulosylformimino)-5-amino-1-(5''-phospho-D-ribosyl)-4-imidazolecarboxamide + L-Glutamine <=> D-erythro-1-(Imidazol-4-yl)glycerol 3-phosphate + 1-(5'-Phosphoribosyl)-5-amino-4-imidazolecarboxamide + L-Glutamate (R04558, EC 4.3.2.10). Catalysed by imidazole glycerol-phosphate synthase subunit HisF: hisF (CB0101_13780); imidazole glycerol-phosphate synthase subunit HisH: hisH (CB0101_13045).
6. D-erythro-1-(Imidazol-4-yl)glycerol 3-phosphate <=> 3-(Imidazol-4-yl)-2-oxopropyl phosphate. D-erythro-1-(Imidazol-4-yl)glycerol 3-phosphate <=> 3-(Imidazol-4-yl)-2-oxopropyl phosphate + H2O (R03457, EC 4.2.1.19). Catalysed by imidazoleglycerol-phosphate dehydratase: hisB (CB0101_09585).
7. 3-(Imidazol-4-yl)-2-oxopropyl phosphate <=> L-Histidinol phosphate. L-Histidinol phosphate + 2-Oxoglutarate <=> 3-(Imidazol-4-yl)-2-oxopropyl phosphate + L-Glutamate (R03243, EC 2.6.1.9). Catalysed by histidinol-phosphate aminotransferase: CB0101_14985.
8. L-Histidinol phosphate <=> L-Histidinol. Reaction R03013. No gene is listed for this step.
9. L-Histidinol <=> L-Histidinal. L-Histidinol + NAD+ <=> L-Histidinal + NADH + H+ (R03012, EC 1.1.1.23). Catalysed by histidinol dehydrogenase: hisD (CB0101_07050).
10. L-Histidinal <=> L-Histidine. L-Histidinal + H2O + NAD+ <=> L-Histidine + NADH + H+ (R01163, EC 1.1.1.23). Catalysed by histidinol dehydrogenase: hisD.

Phylloquinone biosynthesis, chorismate (+ phytyl-PP) => phylloquinol (module M00932, partly present)
1. Chorismate <=> Isochorismate (R01717, EC 5.4.4.2). Catalysed by menaquinone-specific isochorismate synthase: CB0101_14925.
2. Isochorismate <=> 2-Succinyl-5-enolpyruvyl-6-hydroxy-3-cyclohexene-1-carboxylate. Isochorismate + 2-Oxoglutarate <=> 2-Succinyl-5-enolpyruvyl-6-hydroxy-3-cyclohexene-1-carboxylate + CO2 (R08165, EC 2.2.1.9). Catalysed by 2-succinyl-5-enolpyruvyl-6-hydroxy-3-cyclohexene-1-carboxylate synthase: menD (CB0101_03705).
3. 2-Succinyl-5-enolpyruvyl-6-hydroxy-3-cyclohexene-1-carboxylate <=> (1R,6R)-6-Hydroxy-2-succinylcyclohexa-2,4-diene-1-carboxylate. Reaction R08166. No gene is listed for this step.
4. (1R,6R)-6-Hydroxy-2-succinylcyclohexa-2,4-diene-1-carboxylate <=> 2-Succinylbenzoate. 2-Succinylbenzoate + H2O <=> (1R,6R)-6-Hydroxy-2-succinylcyclohexa-2,4-diene-1-carboxylate (R04031, EC 4.2.1.113). Catalysed by o-succinylbenzoate synthase: menC (CB0101_14915).
5. 2-Succinylbenzoate <=> 2-Succinylbenzoyl-CoA. ATP + 2-Succinylbenzoate + CoA <=> AMP + Diphosphate + 2-Succinylbenzoyl-CoA (R04030, EC 6.2.1.26). Catalysed by o-succinylbenzoate---CoA ligase: CB0101_14910.
6. 2-Succinylbenzoyl-CoA <=> 1,4-Dihydroxy-2-naphthoyl-CoA. 2-Succinylbenzoyl-CoA <=> 1,4-Dihydroxy-2-naphthoyl-CoA + H2O (R07263, EC 4.1.3.36). Catalysed by naphthoate synthase: menB (CB0101_03700).
7. 1,4-Dihydroxy-2-naphthoyl-CoA <=> 1,4-Dihydroxy-2-naphthoate. 1,4-Dihydroxy-2-naphthoyl-CoA + H2O <=> 1,4-Dihydroxy-2-naphthoate + CoA (R07262, EC 3.1.2.28). Catalysed by 1,4-dihydroxy-2-naphthoyl-CoA hydrolase: CB0101_14900.
8. 1,4-Dihydroxy-2-naphthoate <=> 2-Carboxy-1,4-naphthoquinone. Reaction R12254. No gene is listed for this step.
9. 2-Carboxy-1,4-naphthoquinone + Phytyl diphosphate <=> 2-Phytyl-1,4-naphthoquinone. Phytyl diphosphate + 2-Carboxy-1,4-naphthoquinone <=> 2-Phytyl-1,4-naphthoquinone + Diphosphate + CO2 (R12255, EC 2.5.1.130). Catalysed by 2-carboxy-1,4-naphthoquinone phytyltransferase: CB0101_14920.
10. 2-Phytyl-1,4-naphthoquinone <=> Demethylphylloquinol. 2-Phytyl-1,4-naphthoquinone + NADPH + H+ <=> Demethylphylloquinol + NADP+ (R11061, EC 1.6.5.12). Catalysed by demethylphylloquinone reductase: CB0101_14370.
11. Demethylphylloquinol <=> Phylloquinol. Demethylphylloquinol + S-Adenosyl-L-methionine <=> Phylloquinol + S-Adenosyl-L-homocysteine (R04994, EC 2.1.1.329). Catalysed by demethylphylloquinol methyltransferase: ubiE (CB0101_13770).

Cobalamin biosynthesis, aerobic, uroporphyrinogen III => precorrin 2 => cobyrinate a,c-diamide (module M00925, partly present)
1. Uroporphyrinogen III <=> Precorrin 2. Reaction R03194 (cobA), as in step 1 of module M00924.
2. Precorrin 2 <=> Precorrin 3A. S-Adenosyl-L-methionine + Precorrin 2 <=> S-Adenosyl-L-homocysteine + Precorrin 3A + H+ (R03948, EC 2.1.1.130). Catalysed by precorrin-2/cobalt-factor-2 C20-methyltransferase: CB0101_11515.
3. Precorrin 3A <=> Precorrin 3B. Reaction R05217. No gene is listed for this step.
4. Precorrin 3B <=> Precorrin 4. S-Adenosyl-L-methionine + Precorrin 3B <=> S-Adenosyl-L-homocysteine + Precorrin 4 (R05180, EC 2.1.1.131). Catalysed by cobalt-precorrin 5A hydrolase / cobalt-factor III methyltransferase / precorrin-3B C17-methyltransferase: cobJ.
5. Precorrin 4 <=> Precorrin 5. S-Adenosyl-L-methionine + Precorrin 4 <=> S-Adenosyl-L-homocysteine + Precorrin 5 (R05181, EC 2.1.1.133). Catalysed by precorrin-4/cobalt-precorrin-4 C11-methyltransferase: cobM.
6. Precorrin 5 <=> Precorrin 6X. Reaction R05219. No gene is listed for this step.
7. Precorrin 6X <=> Precorrin 6Y. Precorrin 6Y + NADP+ <=> Precorrin 6X + NADPH + H+ (R05150, EC 1.3.1.54). Catalysed by precorrin-6A/cobalt-precorrin-6A reductase: CB0101_04085.
8. Precorrin 6Y <=> Precorrin 8X. 2 S-Adenosyl-L-methionine + Precorrin 6Y <=> 2 S-Adenosyl-L-homocysteine + Precorrin 8X + CO2 (R05149, EC 2.1.1.132). Catalysed by precorrin-6B C5,15-methyltransferase / cobalt-precorrin-6B C5,C15-methyltransferase: CB0101_06195.
9. Precorrin 8X <=> Hydrogenobyrinate (R05177, EC 5.4.99.61). Catalysed by precorrin-8X/cobalt-precorrin-8 methylmutase: CB0101_08655.
10. Hydrogenobyrinate <=> Hydrogenobyrinate a,c diamide. Hydrogenobyrinate + 2 L-Glutamine + 2 ATP + 2 H2O <=> Hydrogenobyrinate a,c diamide + 2 Orthophosphate + 2 L-Glutamate + 2 ADP (R05224, EC 6.3.5.9). Catalysed by cobyrinic acid a,c-diamide synthase: CB0101_12875.
11. Hydrogenobyrinate a,c diamide <=> Cob(II)yrinate a,c diamide. Hydrogenobyrinate a,c diamide + Cobalt ion + ATP + H2O <=> Cob(II)yrinate a,c diamide + Orthophosphate + ADP + H+ (R05227, EC 6.6.1.2). Catalysed by cobaltochelatase CobN: cobN (CB0101_02790).

Riboflavin biosynthesis, plants and bacteria, GTP => riboflavin/FMN/FAD (module M00125, partly present)
1. GTP <=> 2,5-Diamino-6-(5-phospho-D-ribosylamino)pyrimidin-4(3H)-one. GTP + 4 H2O <=> Formate + 2,5-Diamino-6-(5-phospho-D-ribosylamino)pyrimidin-4(3H)-one + 2 Orthophosphate (R00425, EC 3.5.4.25). Catalysed by 3,4-dihydroxy 2-butanone 4-phosphate synthase / GTP cyclohydrolase II: ribA (CB0101_02665).
2. 2,5-Diamino-6-(5-phospho-D-ribosylamino)pyrimidin-4(3H)-one <=> 5-Amino-6-(5'-phosphoribosylamino)uracil. 2,5-Diamino-6-(5-phospho-D-ribosylamino)pyrimidin-4(3H)-one + H2O <=> 5-Amino-6-(5'-phosphoribosylamino)uracil + Ammonia (R03459, EC 3.5.4.26). Catalysed by diaminohydroxyphosphoribosylaminopyrimidine deaminase / 5-amino-6-(5-phosphoribosylamino)uracil reductase: ribD (CB0101_06245).
3. 5-Amino-6-(5'-phosphoribosylamino)uracil <=> 5-Amino-6-(5'-phospho-D-ribitylamino)uracil. 5-Amino-6-(5'-phospho-D-ribitylamino)uracil + NADP+ <=> 5-Amino-6-(5'-phosphoribosylamino)uracil + NADPH + H+ (R03458, EC 1.1.1.193). Catalysed by diaminohydroxyphosphoribosylaminopyrimidine deaminase / 5-amino-6-(5-phosphoribosylamino)uracil reductase: ribD.
4. 5-Amino-6-(5'-phospho-D-ribitylamino)uracil <=> 5-Amino-6-(1-D-ribitylamino)uracil. Reaction R07280. No gene is listed for this step.
5. New starting compound: D-Ribulose 5-phosphate <=> L-3,4-Dihydroxybutan-2-one 4-phosphate. D-Ribulose 5-phosphate <=> L-3,4-Dihydroxybutan-2-one 4-phosphate + Formate (R07281, EC 4.1.99.12). Catalysed by 3,4-dihydroxy 2-butanone 4-phosphate synthase / GTP cyclohydrolase II: ribA.
6. 5-Amino-6-(1-D-ribitylamino)uracil + L-3,4-Dihydroxybutan-2-one 4-phosphate <=> 6,7-Dimethyl-8-(D-ribityl)lumazine. 5-Amino-6-(1-D-ribitylamino)uracil + L-3,4-Dihydroxybutan-2-one 4-phosphate <=> 6,7-Dimethyl-8-(D-ribityl)lumazine + 2 H2O + Orthophosphate (R04457, EC 2.5.1.78). Catalysed by 6,7-dimethyl-8-ribityllumazine synthase: CB0101_08680.
7. 6,7-Dimethyl-8-(D-ribityl)lumazine <=> Riboflavin. 2 6,7-Dimethyl-8-(D-ribityl)lumazine <=> Riboflavin + 5-Amino-6-(1-D-ribitylamino)uracil (R00066, EC 2.5.1.9). Catalysed by riboflavin synthase: CB0101_13340.
8. Riboflavin <=> FMN. ATP + Riboflavin <=> ADP + FMN (R00549, EC 2.7.1.26). Catalysed by riboflavin kinase / FMN adenylyltransferase: CB0101_06160.
9. FMN <=> FAD. ATP + FMN <=> Diphosphate + FAD (R00161, EC 2.7.7.2). Catalysed by riboflavin kinase / FMN adenylyltransferase: CB0101_06160.

Methionine salvage pathway (module M00034, partly present)
1. L-Methionine <=> S-Adenosyl-L-methionine. Orthophosphate + Diphosphate + S-Adenosyl-L-methionine <=> ATP + L-Methionine + H2O (R00177, EC 2.5.1.6). Catalysed by S-adenosylmethionine synthetase: CB0101_10310.
2. S-Adenosyl-L-methionine <=> S-Adenosylmethioninamine. Reaction R00178 (CB0101_01160, CB0101_10560), as in step 3 of module M00133.
3. S-Adenosylmethioninamine <=> 5'-Methylthioadenosine. Reaction R01920 (speE), as in step 4 of module M00133.
4. 5'-Methylthioadenosine <=> 5-Methylthio-D-ribose. Reaction R01401. No gene is listed for this step.
5. 5-Methylthio-D-ribose <=> S-Methyl-5-thio-D-ribose 1-phosphate. Reaction R04143. No gene is listed for this step.
- Alternative to steps 4-5: 5'-Methylthioadenosine <=> S-Methyl-5-thio-D-ribose 1-phosphate. 5'-Methylthioadenosine + Orthophosphate <=> Adenine + S-Methyl-5-thio-D-ribose 1-phosphate (R01402, EC 2.4.2.28). Catalysed by 5'-methylthioadenosine phosphorylase: CB0101_02655; purine-nucleoside/S-methyl-5'-thioadenosine phosphorylase / adenosine deaminase: pgeF (CB0101_04530).
6. S-Methyl-5-thio-D-ribose 1-phosphate <=> S-Methyl-5-thio-D-ribulose 1-phosphate (R04420, EC 5.3.1.23). Catalysed by methylthioribose-1-phosphate isomerase: mtnA (CB0101_14195).
7. S-Methyl-5-thio-D-ribulose 1-phosphate <=> 2,3-Diketo-5-methylthiopentyl-1-phosphate. S-Methyl-5-thio-D-ribulose 1-phosphate <=> 2,3-Diketo-5-methylthiopentyl-1-phosphate + H2O (R07392, EC 4.2.1.109). Catalysed by methylthioribulose-1-phosphate dehydratase: mtnB (CB0101_11165).
8. 2,3-Diketo-5-methylthiopentyl-1-phosphate <=> 2-Hydroxy-3-keto-5-methylthiopentenyl-1-phosphate. Reaction R07393. No gene is listed for this step.
9. 2-Hydroxy-3-keto-5-methylthiopentenyl-1-phosphate <=> 1,2-Dihydroxy-5-(methylthio)pent-1-en-3-one. Reaction R07394. No gene is listed for this step.
- Alternative to steps 8-9: 2,3-Diketo-5-methylthiopentyl-1-phosphate <=> 1,2-Dihydroxy-5-(methylthio)pent-1-en-3-one. 2,3-Diketo-5-methylthiopentyl-1-phosphate + H2O <=> 1,2-Dihydroxy-5-(methylthio)pent-1-en-3-one + Orthophosphate (R07395, EC 3.1.3.77). Catalysed by enolase-phosphatase E1: mtnC (CB0101_11160).
10. 1,2-Dihydroxy-5-(methylthio)pent-1-en-3-one <=> 4-Methylthio-2-oxobutanoic acid. 1,2-Dihydroxy-5-(methylthio)pent-1-en-3-one + Oxygen <=> 4-Methylthio-2-oxobutanoic acid + Formate (R07364, EC 1.13.11.54). Catalysed by 1,2-dihydroxy-3-keto-5-methylthiopentene dioxygenase: CB0101_11510.
11. 4-Methylthio-2-oxobutanoic acid => L-Methionine. Reaction R07396 or R12507. No gene is listed for this step.

Cobalamin biosynthesis, cobyrinate a,c-diamide => cobalamin (module M00122, partly present)
1. Cob(II)yrinate a,c diamide <=> Adenosyl cobyrinate a,c diamide. 2 ATP + 2 Cob(II)yrinate a,c diamide + [Reduced NADPH---hemoprotein reductase] <=> 2 Triphosphate + 2 Adenosyl cobyrinate a,c diamide + [Oxidized NADPH---hemoprotein reductase] (R12184, EC 2.5.1.17). Catalysed by cob(I)alamin adenosyltransferase: CB0101_09835; cob(I)alamin adenosyltransferase: cobO (CB0101_04200), CB0101_10580.
2. Adenosyl cobyrinate a,c diamide <=> Adenosyl cobyrinate hexaamide. Adenosyl cobyrinate a,c diamide + 4 L-Glutamine + 4 ATP + 4 H2O <=> Adenosyl cobyrinate hexaamide + 4 L-Glutamate + 4 Orthophosphate + 4 ADP (R05225, EC 6.3.5.10). Catalysed by adenosylcobyric acid synthase: CB0101_05950.
3. Adenosyl cobyrinate hexaamide <=> Adenosyl cobinamide. ATP + Adenosyl cobyrinate hexaamide + (R)-1-Aminopropan-2-ol <=> ADP + Orthophosphate + Adenosyl cobinamide (R07302, EC 6.3.1.10). Catalysed by adenosylcobinamide-phosphate synthase: CB0101_13725.
4. Adenosyl cobinamide <=> Adenosyl cobinamide phosphate. Adenosyl cobinamide + ATP <=> Adenosyl cobinamide phosphate + ADP (R05221, EC 2.7.1.156). Catalysed by adenosylcobinamide kinase / adenosylcobinamide-phosphate guanylyltransferase: CB0101_02975. Alternatively: Adenosyl cobinamide + GTP <=> Adenosyl cobinamide phosphate + GDP (R06558, EC 2.7.1.156). Catalysed by adenosylcobinamide kinase / adenosylcobinamide-phosphate guanylyltransferase: CB0101_02975.
- Alternative to steps 3-4: Adenosyl cobyrinate hexaamide <=> Adenosyl cobinamide phosphate. Adenosyl cobyrinate hexaamide + D-1-Aminopropan-2-ol O-phosphate + ATP <=> Adenosyl cobinamide phosphate + ADP + Orthophosphate (R06529, EC 6.3.1.10). Catalysed by adenosylcobinamide-phosphate synthase: CB0101_13725.
5. Adenosyl cobinamide phosphate <=> Adenosine-GDP-cobinamide. Adenosyl cobinamide phosphate + GTP <=> Adenosine-GDP-cobinamide + Diphosphate (R05222, EC 2.7.7.62). Catalysed by adenosylcobinamide kinase / adenosylcobinamide-phosphate guanylyltransferase: CB0101_02975.
6. New starting compound: Dimethylbenzimidazole <=> N1-(5-Phospho-alpha-D-ribosyl)-5,6-dimethylbenzimidazole. Reaction R04148. No gene is listed for this step.
7. N1-(5-Phospho-alpha-D-ribosyl)-5,6-dimethylbenzimidazole <=> alpha-Ribazole. Reaction R04594. No gene is listed for this step.
8. Adenosine-GDP-cobinamide + alpha-Ribazole <=> Cobamide coenzyme. Cobamide coenzyme + GMP <=> Adenosine-GDP-cobinamide + alpha-Ribazole (R05223, EC 2.7.8.26). Catalysed by adenosylcobinamide-GDP ribazoletransferase: CB0101_09675.

C5 isoprenoid biosynthesis, non-mevalonate pathway (module M00096, partly present)
1. D-Glyceraldehyde 3-phosphate + Pyruvate <=> 1-Deoxy-D-xylulose 5-phosphate. Pyruvate + D-Glyceraldehyde 3-phosphate <=> 1-Deoxy-D-xylulose 5-phosphate + CO2 (R05636, EC 2.2.1.7). Catalysed by 1-deoxy-D-xylulose-5-phosphate synthase: CB0101_02365.
2. 1-Deoxy-D-xylulose 5-phosphate <=> 2-C-Methyl-D-erythritol 4-phosphate. 2-C-Methyl-D-erythritol 4-phosphate + NADP+ <=> 1-Deoxy-D-xylulose 5-phosphate + NADPH + H+ (R05688, EC 1.1.1.267). Catalysed by 1-deoxy-D-xylulose-5-phosphate reductoisomerase: CB0101_05775.
3. 2-C-Methyl-D-erythritol 4-phosphate <=> 4-(Cytidine 5'-diphospho)-2-C-methyl-D-erythritol. 2-C-Methyl-D-erythritol 4-phosphate + CTP <=> 4-(Cytidine 5'-diphospho)-2-C-methyl-D-erythritol + Diphosphate (R05633, EC 2.7.7.60). Catalysed by 2-C-methyl-D-erythritol 4-phosphate cytidylyltransferase: CB0101_13250.
4. 4-(Cytidine 5'-diphospho)-2-C-methyl-D-erythritol <=> 2-Phospho-4-(cytidine 5'-diphospho)-2-C-methyl-D-erythritol. 4-(Cytidine 5'-diphospho)-2-C-methyl-D-erythritol + ATP <=> 2-Phospho-4-(cytidine 5'-diphospho)-2-C-methyl-D-erythritol + ADP (R05634, EC 2.7.1.148). Catalysed by 4-diphosphocytidyl-2-C-methyl-D-erythritol kinase: CB0101_03435.
5. 2-Phospho-4-(cytidine 5'-diphospho)-2-C-methyl-D-erythritol <=> 2-C-Methyl-D-erythritol 2,4-cyclodiphosphate. 2-Phospho-4-(cytidine 5'-diphospho)-2-C-methyl-D-erythritol <=> 2-C-Methyl-D-erythritol 2,4-cyclodiphosphate + CMP (R05637, EC 4.6.1.12). Catalysed by 2-C-methyl-D-erythritol 2,4-cyclodiphosphate synthase: CB0101_06125.
6. 2-C-Methyl-D-erythritol 2,4-cyclodiphosphate <=> 1-Hydroxy-2-methyl-2-butenyl 4-diphosphate. 2-C-Methyl-D-erythritol 2,4-cyclodiphosphate + 2 Reduced ferredoxin <=> 1-Hydroxy-2-methyl-2-butenyl 4-diphosphate + H2O + 2 Oxidized ferredoxin (R08689, EC 1.17.7.1). Catalysed by (E)-4-hydroxy-3-methylbut-2-enyl-diphosphate synthase: ispG (CB0101_01595). Alternatively: 1-Hydroxy-2-methyl-2-butenyl 4-diphosphate + H2O + Oxidized flavodoxin <=> 2-C-Methyl-D-erythritol 2,4-cyclodiphosphate + Reduced flavodoxin (R10859, EC 1.17.7.3). Catalysed by (E)-4-hydroxy-3-methylbut-2-enyl-diphosphate synthase: ispG.
7. 1-Hydroxy-2-methyl-2-butenyl 4-diphosphate <=> Isopentenyl diphosphate. 1-Hydroxy-2-methyl-2-butenyl 4-diphosphate + 2 Reduced ferredoxin + 2 H+ <=> Isopentenyl diphosphate + 2 Oxidized ferredoxin + H2O (R05884, EC 1.17.7.4). Catalysed by 4-hydroxy-3-methylbut-2-en-1-yl diphosphate reductase: CB0101_09710.
8. Isopentenyl diphosphate <=> Dimethylallyl diphosphate. Reaction R01123. No gene is listed for this step.

Reductive citrate cycle (Arnon-Buchanan cycle) (module M00173, partly present)
1. Acetyl-CoA <=> Pyruvate. Reaction R01196 (nifJ), as in the alternative to steps 1-3 of module M00307. Alternatively: Reaction R10866 (nifJ), as in the alternative to steps 1-3 of module M00307.
2. Pyruvate <=> Phosphoenolpyruvate. ATP + Pyruvate + H2O <=> AMP + Phosphoenolpyruvate + Orthophosphate (R00199, EC 2.7.9.2). Catalysed by pyruvate, water dikinase: ppsA (CB0101_04245).
3. Phosphoenolpyruvate <=> Oxaloacetate. Orthophosphate + Oxaloacetate <=> H2O + Phosphoenolpyruvate + CO2 (R00345, EC 4.1.1.31). Catalysed by phosphoenolpyruvate carboxylase: CB0101_10540.
4. Oxaloacetate <=> (S)-Malate. Reaction R00342. No gene is listed for this step.
5. (S)-Malate <=> Fumarate. Reaction R01082 (fumC), as in step 9 of module M00009.
6. Fumarate <=> Succinate. Reaction R02164 or R00402. No gene is listed for this step.
7. Succinate <=> Succinyl-CoA. Reaction R00405. No gene is listed for this step.
8. Succinyl-CoA <=> 2-Oxoglutarate. Reaction R01197. No gene is listed for this step.
9. 2-Oxoglutarate <=> Isocitrate. Reaction R00267 (CB0101_09360), as in step 3 of module M00010.
10. Isocitrate <=> cis-Aconitate. Reaction R01900 (acnB), as in step 2 of module M00010.
11. cis-Aconitate <=> Citrate. Reaction R01325 (acnB), as in step 2 of module M00010.
12. Citrate <=> (3S)-Citryl-CoA. Reaction R01322. No gene is listed for this step.
13. (3S)-Citryl-CoA <=> Oxaloacetate + Acetyl-CoA. Reaction R00354. No gene is listed for this step.

De novo pyrimidine biosynthesis, glutamine (+ PRPP) => UMP (module M00051, partly present)
1. L-Glutamine <=> Carbamoyl phosphate. 2 ATP + L-Glutamine + HCO3- + H2O <=> 2 ADP + Orthophosphate + L-Glutamate + Carbamoyl phosphate (R00575, EC 6.3.5.5). Catalysed by carbamoyl-phosphate synthase large subunit: carB (CB0101_00920); carbamoyl-phosphate synthase small subunit: CB0101_03550.
2. Carbamoyl phosphate <=> N-Carbamoyl-L-aspartate. Carbamoyl phosphate + L-Aspartate <=> Orthophosphate + N-Carbamoyl-L-aspartate (R01397, EC 2.1.3.2). Catalysed by aspartate carbamoyltransferase catalytic subunit: CB0101_00415, CB0101_10025.
3. N-Carbamoyl-L-aspartate <=> (S)-Dihydroorotate. (S)-Dihydroorotate + H2O <=> N-Carbamoyl-L-aspartate (R01993, EC 3.5.2.3). Catalysed by dihydroorotase: pyrC (CB0101_01010), CB0101_04150.
4. (S)-Dihydroorotate <=> Orotate. (S)-Dihydroorotate + Fumarate <=> Orotate + Succinate (R01867, EC 1.3.98.1). Catalysed by dihydroorotate dehydrogenase (fumarate): CB0101_04305. Alternatively: (S)-Dihydroorotate + Quinone <=> Orotate + Hydroquinone (R01868, EC 1.3.5.2). Catalysed by dihydroorotate dehydrogenase: CB0101_07285.
5. Orotate + 5-Phospho-alpha-D-ribose 1-diphosphate <=> Orotidine 5'-phosphate. Orotidine 5'-phosphate + Diphosphate <=> Orotate + 5-Phospho-alpha-D-ribose 1-diphosphate (R01870, EC 2.4.2.10). Catalysed by orotate phosphoribosyltransferase: CB0101_09625; uridine monophosphate synthetase: CB0101_02435.
6. Orotidine 5'-phosphate <=> UMP. Orotidine 5'-phosphate <=> UMP + CO2 (R00965, EC 4.1.1.23). Catalysed by orotidine-5'-phosphate decarboxylase: pyrF (CB0101_06425); uridine monophosphate synthetase: CB0101_02435.

Methionine biosynthesis, aspartate => homoserine => methionine (module M00017, partly present)
1. L-Aspartate <=> 4-Phospho-L-aspartate. Reaction R00480 (CB0101_08640), as in step 1 of module M00527.
2. 4-Phospho-L-aspartate <=> L-Aspartate 4-semialdehyde. Reaction R02291 (CB0101_08215), as in step 2 of module M00527.
3. L-Aspartate 4-semialdehyde <=> L-Homoserine. Reaction R01773 (CB0101_13110), as in step 3 of module M00018. Alternatively: Reaction R01775 (CB0101_13110), as in step 3 of module M00018.
4. L-Homoserine <=> O-Succinyl-L-homoserine. Succinyl-CoA + L-Homoserine <=> CoA + O-Succinyl-L-homoserine (R01777, EC 2.3.1.46). Catalysed by homoserine O-acetyltransferase/O-succinyltransferase: CB0101_01850.
5. O-Succinyl-L-homoserine <=> L-Cystathionine. Reaction R03260. No gene is listed for this step.
6. From the product of step 3: L-Homoserine <=> O-Phospho-L-homoserine. Reaction R01771 (CB0101_03820), as in step 4 of module M00018.
7. O-Phospho-L-homoserine <=> L-Cystathionine. Reaction R13363. No gene is listed for this step.
8. L-Cystathionine <=> L-Homocysteine. Reaction R01286. No gene is listed for this step.
9. L-Homocysteine <=> L-Methionine. 5-Methyltetrahydrofolate + L-Homocysteine <=> Tetrahydrofolate + L-Methionine (R00946, EC 2.1.1.13). Catalysed by 5-methyltetrahydrofolate--homocysteine methyltransferase: metH (CB0101_02800).

Shikimate pathway, phosphoenolpyruvate + erythrose-4P => chorismate (module M00022, partly present)
1. Phosphoenolpyruvate + D-Erythrose 4-phosphate <=> 2-Dehydro-3-deoxy-D-arabino-heptonate 7-phosphate. Phosphoenolpyruvate + D-Erythrose 4-phosphate + H2O <=> 2-Dehydro-3-deoxy-D-arabino-heptonate 7-phosphate + Orthophosphate (R01826, EC 2.5.1.54). Catalysed by 3-deoxy-7-phosphoheptulonate synthase: CB0101_08060.
2. 2-Dehydro-3-deoxy-D-arabino-heptonate 7-phosphate <=> 3-Dehydroquinate. 2-Dehydro-3-deoxy-D-arabino-heptonate 7-phosphate <=> 3-Dehydroquinate + Orthophosphate (R03083, EC 4.2.3.4). Catalysed by 3-dehydroquinate synthase: CB0101_02220.
3. 3-Dehydroquinate <=> 3-Dehydroshikimate. 3-Dehydroquinate <=> 3-Dehydroshikimate + H2O (R03084, EC 4.2.1.10). Catalysed by 3-dehydroquinate dehydratase II: aroQ (CB0101_11225).
4. 3-Dehydroshikimate <=> Shikimate. Reaction R02413. No gene is listed for this step.
5. Shikimate <=> Shikimate 3-phosphate. ATP + Shikimate <=> ADP + Shikimate 3-phosphate (R02412, EC 2.7.1.71). Catalysed by shikimate kinase: CB0101_11035.
6. Shikimate 3-phosphate <=> 5-O-(1-Carboxyvinyl)-3-phosphoshikimate. Phosphoenolpyruvate + Shikimate 3-phosphate <=> Orthophosphate + 5-O-(1-Carboxyvinyl)-3-phosphoshikimate (R03460, EC 2.5.1.19). Catalysed by 3-phosphoshikimate 1-carboxyvinyltransferase: aroA (CB0101_03665).
